# Thiamine metabolism - Yersinia enterocolitica 2516-87
KEGG pathway yet00730
Organism: Yersinia enterocolitica 2516-87 (Prokaryotes > Bacteria > Enterobacteria > Yersinia)
Derived from the reference map by orthology, which does not show that the pathway is active here.
Class: Metabolism > Metabolism of cofactors and vitamins

[Thiamine biosynthesis, prokaryotes, AIR (+ DXP/tyrosine) => TMP/TPP (module M00127, complete in this genome)]
1. Sulfur-carrier protein => Adenylyl-[sulfur-carrier protein]. Sulfur-carrier protein + ATP <=> Adenylyl-[sulfur-carrier protein] + Diphosphate (R07459, EC 2.7.7.73). Catalysed by sulfur carrier protein ThiS adenylyltransferase: CH48_2000.
2. Adenylyl-[sulfur-carrier protein] => Thiocarboxy-[sulfur-carrier protein]. [Enzyme]-S-sulfanylcysteine + Adenylyl-[sulfur-carrier protein] + Reduced acceptor <=> AMP + Thiocarboxy-[sulfur-carrier protein] + [Enzyme]-cysteine + Acceptor (R07461, EC 2.8.1.4). Catalysed by tRNA uracil 4-sulfurtransferase: thiI (CH48_2686).
3. New starting compound: L-Tyrosine => Iminoglycine. L-Tyrosine + S-Adenosyl-L-methionine + Reduced acceptor <=> Iminoglycine + 4-Cresol + 5'-Deoxyadenosine + L-Methionine + Acceptor (R10246, EC 4.1.99.19). Catalysed by 2-iminoacetate synthase: thiH (CH48_1997).
4. 1-Deoxy-D-xylulose 5-phosphate + Iminoglycine + Thiocarboxy-[sulfur-carrier protein] => 2-[(2R,5Z)-2-Carboxy-4-methylthiazol-5(2H)-ylidene]ethyl phosphate. 1-Deoxy-D-xylulose 5-phosphate + Iminoglycine + Thiocarboxy-[sulfur-carrier protein] <=> 2-[(2R,5Z)-2-Carboxy-4-methylthiazol-5(2H)-ylidene]ethyl phosphate + Sulfur-carrier protein + 2 H2O (R10247, EC 2.8.1.10). Catalysed by thiazole synthase: CH48_1998.
5. 2-[(2R,5Z)-2-Carboxy-4-methylthiazol-5(2H)-ylidene]ethyl phosphate => 2-(2-Carboxy-4-methylthiazol-5-yl)ethyl phosphate. Reaction R09977. No gene is listed for this step.
6. New starting compound: Aminoimidazole ribotide => 4-Amino-2-methyl-5-(phosphooxymethyl)pyrimidine. Aminoimidazole ribotide + S-Adenosyl-L-methionine <=> 4-Amino-2-methyl-5-(phosphooxymethyl)pyrimidine + 5'-Deoxyadenosine + L-Methionine + Formate + CO (R03472, EC 4.1.99.17). Catalysed by phosphomethylpyrimidine synthase: thiC (CH48_2002).
7. 4-Amino-2-methyl-5-(phosphooxymethyl)pyrimidine => 4-Amino-5-hydroxymethyl-2-methylpyrimidine diphosphate. ATP + 4-Amino-2-methyl-5-(phosphooxymethyl)pyrimidine <=> ADP + 4-Amino-5-hydroxymethyl-2-methylpyrimidine diphosphate (R04509, EC 2.7.4.7). Catalysed by hydroxymethylpyrimidine/phosphomethylpyrimidine kinase: thiD (CH48_520).
8. 4-Amino-5-hydroxymethyl-2-methylpyrimidine diphosphate + 2-(2-Carboxy-4-methylthiazol-5-yl)ethyl phosphate => Thiamin monophosphate. 4-Amino-5-hydroxymethyl-2-methylpyrimidine diphosphate + 2-(2-Carboxy-4-methylthiazol-5-yl)ethyl phosphate <=> Thiamin monophosphate + Diphosphate + CO2 (R10712, EC 2.5.1.3). Catalysed by thiamine-phosphate pyrophosphorylase: thiE (CH48_2001).
9. Thiamin monophosphate => Thiamin diphosphate. ATP + Thiamin monophosphate <=> ADP + Thiamin diphosphate (R00617, EC 2.7.4.16). Catalysed by thiamine-monophosphate kinase: thiL (CH48_2680).

[Thiamine salvage pathway, HMP/HET => TMP (module M00899, complete in this genome)]
1. 5-(2-Hydroxyethyl)-4-methylthiazole => 4-Methyl-5-(2-phosphooxyethyl)thiazole. ATP + 5-(2-Hydroxyethyl)-4-methylthiazole <=> ADP + 4-Methyl-5-(2-phosphooxyethyl)thiazole (R04448, EC 2.7.1.50). Catalysed by hydroxyethylthiazole kinase: thiM (CH48_2366).
2. New starting compound: 4-Amino-5-hydroxymethyl-2-methylpyrimidine => 4-Amino-2-methyl-5-(phosphooxymethyl)pyrimidine. ATP + 4-Amino-5-hydroxymethyl-2-methylpyrimidine <=> ADP + 4-Amino-2-methyl-5-(phosphooxymethyl)pyrimidine (R03471, EC 2.7.1.49). Catalysed by hydroxymethylpyrimidine/phosphomethylpyrimidine kinase: thiD.
3. 4-Amino-2-methyl-5-(phosphooxymethyl)pyrimidine => 4-Amino-5-hydroxymethyl-2-methylpyrimidine diphosphate. Reaction R04509 (thiD), as in step 7 of module M00127.
4. 4-Amino-5-hydroxymethyl-2-methylpyrimidine diphosphate + 4-Methyl-5-(2-phosphooxyethyl)thiazole => Thiamin monophosphate. 4-Amino-5-hydroxymethyl-2-methylpyrimidine diphosphate + 4-Methyl-5-(2-phosphooxyethyl)thiazole <=> Diphosphate + Thiamin monophosphate (R03223, EC 2.5.1.3). Catalysed by thiamine-phosphate pyrophosphorylase: thiE.

[Further reactions]
  Thiamin monophosphate => Thiamine. Thiamin monophosphate + H2O <=> Thiamine + Orthophosphate (R02135, EC 3.1.3.1, 3.1.3.100). Catalysed by alkaline phosphatase: CH48_3752; ribosome biogenesis GTPase / thiamine phosphate phosphatase: rsgA (CH48_1227).
  Thiamin diphosphate => Thiamin monophosphate. Thiamin diphosphate + H2O <=> Thiamin monophosphate + Orthophosphate (R00615, EC 3.6.1.-). Catalysed by ribosome biogenesis GTPase / thiamine phosphate phosphatase: rsgA.
  Thiamin diphosphate => Thiamin triphosphate. Thiamin diphosphate + ADP <=> Thiamin triphosphate + AMP (R11319, EC 2.7.4.3). Catalysed by adenylate kinase: adk (CH48_2748).
  Thiamine => Thiamin monophosphate. ATP + Thiamine <=> ADP + Thiamin monophosphate (R02134, EC 2.7.1.89). Catalysed by thiamine kinase: thiK (CH48_4128).
  D-Glyceraldehyde 3-phosphate + Pyruvate => 1-Deoxy-D-xylulose 5-phosphate. Pyruvate + D-Glyceraldehyde 3-phosphate <=> 1-Deoxy-D-xylulose 5-phosphate + CO2 (R05636, EC 2.2.1.7). Catalysed by 1-deoxy-D-xylulose-5-phosphate synthase: dxs (CH48_2683).
  [Enzyme]-cysteine + L-Cysteine => [Enzyme]-S-sulfanylcysteine. [Enzyme]-cysteine + L-Cysteine <=> [Enzyme]-S-sulfanylcysteine + L-Alanine (R07460, EC 2.8.1.7). Catalysed by cysteine desulfurase: iscS (CH48_555).

[Modules complete in this genome]
  Thiamine biosynthesis, prokaryotes, AIR (+ DXP/tyrosine) => TMP/TPP (M00127)
  Thiamine salvage pathway, HMP/HET => TMP (M00899)
